729.347 (emmamglass/PATHGENN): Nitrotoluene degradation
Organism: Parahaemophilus parainfluenzae
3 reactions and 1 gene.
The model file names no subsystems; reactions are grouped by the subsystem or pathway that their identifiers have in BiGG, VMH, KEGG or MetaCyc, so a group may be only a fragment of its pathway.
Gene identifiers with a prefix, such as mani:DP067_02240, appear to be sequence matches in KEGG and can belong to other species.

1. rxn07804, EC 1.-.-.-
   Trinitrotoluene + 2 NADPH + 2 H+ <=> 4-Hydroxylamino-2,6-dinitrotoluene + H2O + 2 NADP  (cytosol)
   Genes: mani:DP067_02240

2. rxn07807, EC 1.-.-.-
   2 NADH + 2 H+ + Trinitrotoluene <=> H2O + 2 NAD + 4-Hydroxylamino-2,6-dinitrotoluene  (cytosol)
   Genes: mani:DP067_02240

3. rxn07832, EC 1.-.-.-
   2 NADH + 2 H+ + Trinitrotoluene <=> 2-Hydroxylamino-4,6-dinitrotoluene + H2O + 2 NAD  (cytosol)
   Genes: mani:DP067_02240